Propanoate metabolism in Streptomyces albus J1074
Subsystem of KEGG-3 (Salb-GEM), a genome-scale metabolic model of Streptomyces albus J1074. It holds 38 reactions and 85 genes.

1. (2S,3R)-3-hydroxybutane-1,2,3-tricarboxylate pyruvate-lyase (succinate-forming) (R00409), EC 4.1.3.30
   (2S,3R)-3-Hydroxybutane-1,2,3-tricarboxylate <=> Pyruvate + Succinate  (system)
   Genes: WP_015506711.1
   Note: Included by getKEGGModelFromOrganism (using HMMs)

2. L-Alanine:3-oxopropanoate aminotransferase (R00907), EC 2.6.1.18
   L-Alanine + 3-Oxopropanoate <=> Pyruvate + beta-Alanine  (system)
   Genes: WP_003951150.1
   Note: Included by getKEGGModelFromOrganism (using HMMs)

3. beta-alanine:2-oxoglutarate aminotransferase (R00908), EC 2.6.1.19, 2.6.1.55
   2-Oxoglutarate + beta-Alanine <=> L-Glutamate + 3-Oxopropanoate  (system)
   Genes: WP_003951167.1 or WP_003949605.1
   Note: Included by getKEGGModelFromOrganism (using HMMs)

4. 3-Oxopropanoate:NAD+ oxidoreductase (decarboxylating, CoA-acetylating) (R00705), EC 1.2.1.18, 1.2.1.27
   NAD+ + CoA + 3-Oxopropanoate <=> NADH + CO2 + Acetyl-CoA + H+  (system)
   Genes: WP_003948136.1 or WP_015506714.1
   Note: Included by getKEGGModelFromOrganism (using HMMs)

5. Acetyl-CoA:acetyl-CoA C-acetyltransferase (R00238), EC 2.3.1.9
   2 Acetyl-CoA <=> CoA + Acetoacetyl-CoA  (system)
   Genes: WP_003950907.1 or WP_003950198.1 or WP_003952132.1 or WP_003950367.1 or WP_008404371.1
   Note: Included by getKEGGModelFromOrganism (using HMMs)

6. 3-Oxopropanoate:NADP+ oxidoreductase (decarboxylating, CoA-acetylating) (R00706), EC 1.2.1.18
   NADP+ + CoA + 3-Oxopropanoate <=> NADPH + CO2 + Acetyl-CoA + H+  (system)
   Genes: WP_003948136.1 or WP_015506714.1
   Note: Included by getKEGGModelFromOrganism (using HMMs)

7. acetyl-CoA:carbon-dioxide ligase (ADP-forming) (R00742), EC 6.4.1.2
   ATP + Acetyl-CoA + HCO3- <=> ADP + Orthophosphate + Malonyl-CoA  (system)
   Genes: WP_003948167.1 or WP_015507331.1 or WP_003948354.1 or WP_015507441.1 or WP_003948349.1 or WP_003951066.1
   Note: Included by getKEGGModelFromOrganism (using HMMs)

8. Succinate:CoA ligase (ADP-forming) (R00405), EC 6.2.1.5
   ATP + CoA + Succinate <=> ADP + Orthophosphate + Succinyl-CoA  (system)
   Genes: WP_003948505.1 or WP_003948506.1
   Note: Included by getKEGGModelFromOrganism (using HMMs)

9. (R)-Methylmalonyl-CoA CoA-carbonylmutase (R00833), EC 5.4.99.2
   (R)-Methylmalonyl-CoA <=> Succinyl-CoA  (system)
   Genes: WP_003947711.1 or WP_003950928.1 or WP_003948512.1
   Note: Included by getKEGGModelFromOrganism (using HMMs)

10. propanoate:CoA ligase (ADP-forming) (R00920), EC 6.2.1.13
   ATP + CoA + Propanoate <=> ADP + Orthophosphate + Propanoyl-CoA  (system)
   Genes: WP_015506977.1
   Note: Included by getKEGGModelFromOrganism (using HMMs)

11. propanoyl-CoA:NADP+ 2-oxidoreductase; (R00919), EC 1.3.1.84, 1.3.1.-
   NADP+ + Propanoyl-CoA <=> NADPH + H+ + Propenoyl-CoA  (system)
   Genes: WP_015508323.1 or WP_086014546.1
   Note: Included by getKEGGModelFromOrganism (using HMMs)

12. 3-Hydroxypropionyl-CoA hydro-lyase (R03045), EC 4.2.1.17, 4.2.1.116
   3-Hydroxypropionyl-CoA <=> H2O + Propenoyl-CoA  (system)
   Genes: WP_015506806.1 or WP_003952055.1 or WP_003951578.1 or WP_015506712.1 or WP_003948346.1 or WP_003950683.1 or WP_003950965.1 or WP_003950197.1 or WP_003952017.1 or WP_003952196.1 or WP_003950078.1 or WP_086014546.1
   Note: Included by getKEGGModelFromOrganism (using HMMs)

13. propanoyl-CoA:electron-transfer flavoprotein 2,3-oxidoreductase (R04432), EC 1.3.8.7
   Propanoyl-CoA + Electron-transferring flavoprotein <=> Propenoyl-CoA + Reduced electron-transferring flavoprotein  (system)
   Genes: WP_003950402.1 or WP_003948169.1 or WP_010640555.1 or WP_015508183.1 or WP_003951892.1 or WP_003952195.1 or WP_003948164.1 or WP_003952053.1 or WP_003947252.1
   Note: Included by getKEGGModelFromOrganism (using HMMs)

14. propanoyl-CoA:NAD+ oxidoreductase (R10161), EC 1.3.1.95
   NAD+ + Propanoyl-CoA <=> NADH + H+ + Propenoyl-CoA  (system)
   Genes: WP_003950567.1
   Note: Included by getKEGGModelFromOrganism (using HMMs)

15. propanoyl-CoA:phosphate propanoyltransferase (R00921), EC 2.3.1.8, 2.3.1.222
   Orthophosphate + Propanoyl-CoA <=> CoA + Propanoyl phosphate  (system)
   Genes: WP_003950938.1
   Note: Included by getKEGGModelFromOrganism (using HMMs)

16. ATP:propanoate phosphotransferase (R01353), EC 2.7.2.1, 2.7.2.15
   ATP + Propanoate <=> ADP + Propanoyl phosphate  (system)
   Genes: WP_003950937.1
   Note: Included by getKEGGModelFromOrganism (using HMMs)

17. Propionyladenylate:CoA propionyltransferase (R00926), EC 6.2.1.1, 6.2.1.17
   CoA + Propionyladenylate <=> AMP + Propanoyl-CoA  (system)
   Genes: WP_015507662.1 or WP_041826607.1 or WP_086014546.1 or WP_003947780.1
   Note: Included by getKEGGModelFromOrganism (using HMMs)

18. propanoyl-CoA:oxaloacetate C-propanoyltransferase (thioester-hydrolysing, 1-carboxyethyl-forming); (R00931), EC 2.3.3.5
   CoA + 2-Methylcitrate <=> H2O + Oxaloacetate + Propanoyl-CoA  (system)
   Genes: WP_003952200.1
   Note: Included by getKEGGModelFromOrganism (using HMMs)

19. (S)-Methylmalonate semialdehyde:NAD+ oxidoreductase (CoA-propanoylating) (R00935), EC 1.2.1.27
   NAD+ + CoA + (S)-Methylmalonate semialdehyde <=> NADH + CO2 + H+ + Propanoyl-CoA  (system)
   Genes: WP_003948136.1 or WP_015506714.1
   Note: Included by getKEGGModelFromOrganism (using HMMs)

20. propanoyl-CoA:carbon-dioxide ligase (ADP-forming) (R01859), EC 6.4.1.3
   ATP + Propanoyl-CoA + HCO3- <=> ADP + Orthophosphate + (S)-Methylmalonyl-CoA  (system)
   Genes: WP_003948167.1 or WP_015507331.1 or WP_003948354.1 or WP_003948349.1 or WP_003951066.1 or WP_003948166.1
   Note: Included by getKEGGModelFromOrganism (using HMMs)

21. (S)-methylmalonyl-CoA carboxy-lyase (propanoyl-CoA-forming) (R00923), EC 4.1.1.41
   (S)-Methylmalonyl-CoA => CO2 + Propanoyl-CoA  (system)
   Genes: WP_015506712.1 or WP_003948346.1 or WP_003950965.1 or WP_003952073.1
   Note: Included by getKEGGModelFromOrganism (using HMMs)

22. propanal:NAD+ oxidoreductase (CoA-propanoylating) (R09097), EC 1.2.1.87
   NAD+ + CoA + Propanal <=> NADH + H+ + Propanoyl-CoA  (system)
   Genes: WP_003948913.1
   Note: Included by getKEGGModelFromOrganism (using HMMs)

23. Methylmalonyl-CoA epimerase (R02765), EC 5.1.99.1
   (R)-Methylmalonyl-CoA <=> (S)-Methylmalonyl-CoA  (system)
   Genes: WP_003950906.1
   Note: Included by getKEGGModelFromOrganism (using HMMs)

24. ATP:propanoate adenylyltransferase (R01354), EC 6.2.1.1, 6.2.1.17
   ATP + Propanoate <=> Diphosphate + Propionyladenylate  (system)
   Genes: WP_015507662.1 or WP_041826607.1 or WP_086014546.1 or WP_003947780.1
   Note: Included by getKEGGModelFromOrganism (using HMMs)

25. rxn02261 (R03158), EC 3.1.2.4
   CoA + 3-Hydroxypropanoate <=> H2O + 3-Hydroxypropionyl-CoA  (system)
   Genes: WP_003952017.1 or WP_003952196.1
   Note: Included by getKEGGModelFromOrganism (using HMMs)

26. (2S,3S)-2-hydroxybutane-1,2,3-tricarboxylate hydro-lyase [(Z)-but-2-ene-1,2,3-tricarboxylate-forming] (R04424), EC 4.2.1.79
   2-Methylcitrate => H2O + (Z)-But-2-ene-1,2,3-tricarboxylate  (system)
   Genes: WP_003952202.1
   Note: Included by getKEGGModelFromOrganism (using HMMs)

27. propane,NADH:oxygen oxidoreductase (2-hydroxylating) (R10702), EC 1.14.13.227
   NADH + Oxygen + H+ + Propane => H2O + NAD+ + Propan-2-ol  (system)
   Genes: WP_003950191.1
   Note: Included by getKEGGModelFromOrganism (using HMMs)

28. propan-2-ol:NAD+ oxidoreductase (R10703), EC 1.1.1.-
   NAD+ + Propan-2-ol <=> NADH + H+ + Acetone  (system)
   Genes: WP_003949273.1 or WP_003951435.1 or WP_003951429.1 or WP_003946883.1 or WP_003948365.1 or WP_003951158.1 or WP_008410350.1 or WP_008409424.1 or WP_003951987.1
   Note: Included by getKEGGModelFromOrganism (using HMMs)

29. acetone,NADPH:oxygen oxidoreductase (methyl acetate-forming) (R10704), EC 1.14.13.226
   NADPH + Oxygen + H+ + Acetone => H2O + NADP+ + Methyl acetate  (system)
   Genes: WP_003950243.1 or WP_003950399.1
   Note: Included by getKEGGModelFromOrganism (using HMMs)

30. Lactaldehyde:NAD+ 1-oxidoreductase (R10715), EC 1.1.1.6
   NAD+ + (S)-Lactaldehyde <=> NADH + H+ + Methylglyoxal  (system)
   Genes: WP_008413836.1
   Note: Included by getKEGGModelFromOrganism (using HMMs)

31. hydroxyacetone:NAD+ 1-oxidoreductase (R10718), EC 1.1.1.-
   NADH + H+ + Methylglyoxal => NAD+ + Hydroxyacetone  (system)
   Genes: WP_003950037.1 or WP_037630431.1 or WP_015507063.1
   Note: Included by getKEGGModelFromOrganism (using HMMs)

32. propane-1,2-diol:NAD+ 2-oxidoreductase (R10717), EC 1.1.1.6
   NADH + H+ + Hydroxyacetone => NAD+ + Propane-1,2-diol  (system)
   Genes: WP_008413836.1
   Note: Included by getKEGGModelFromOrganism (using HMMs)

33. (2S,3S)-2-hydroxybutane-1,2,3-tricarboxylate hydro-lyase (2-methyl-trans-aconitate forming) (R11263), EC 4.2.1.117
   2-Methylcitrate => H2O + 2-Methyl-trans-aconitate  (system)
   Genes: WP_003951564.1
   Note: Included by getKEGGModelFromOrganism (using HMMs)

34. R11264, EC 5.3.3.-
   2-Methyl-trans-aconitate => (Z)-But-2-ene-1,2,3-tricarboxylate  (system)
   Genes: WP_003948977.1
   Note: Included by getKEGGModelFromOrganism (using HMMs)

35. enzyme N6-(dihydrolipoyl)lysine:NAD+ oxidoreductase (R07618), EC 1.8.1.4
   NAD+ + Enzyme N6-(dihydrolipoyl)lysine <=> NADH + H+ + Enzyme N6-(lipoyl)lysine  (system)
   Genes: WP_003951668.1 or WP_008411127.1 or WP_003947675.1
   Note: Included by getKEGGModelFromOrganism (using HMMs)

36. R10997, EC 1.2.4.4
   Enzyme N6-(lipoyl)lysine + 2-(alpha-Hydroxypropyl)thiamine diphosphate => Thiamin diphosphate + Enzyme N6-(S-propyldihydrolipoyl)lysine  (system)
   Genes: WP_015507559.1 or WP_003949324.1 or WP_003949323.1 or WP_003949310.1
   Note: Included by getKEGGModelFromOrganism (using HMMs)

37. R10996, EC 1.2.4.4
   Thiamin diphosphate + 2-Oxobutanoate => CO2 + 2-(alpha-Hydroxypropyl)thiamine diphosphate  (system)
   Genes: WP_015507559.1 or WP_003949324.1 or WP_003949323.1 or WP_003949310.1
   Note: Included by getKEGGModelFromOrganism (using HMMs)

38. propanoyl-CoA:enzyme N6-(dihydrolipoyl)lysine S-propanoyltransferase (R10998), EC 2.3.1.168
   CoA + Enzyme N6-(S-propyldihydrolipoyl)lysine => Propanoyl-CoA + Enzyme N6-(dihydrolipoyl)lysine  (system)
   Genes: WP_003947676.1 or WP_015507560.1 or WP_015507555.1
   Note: Included by getKEGGModelFromOrganism (using HMMs)

Genes: WP_003950907.1, WP_003950198.1, WP_003952132.1, WP_003950367.1, WP_008404371.1, WP_003948505.1, WP_003948506.1, WP_015506711.1, WP_003948136.1, WP_015506714.1, WP_003948167.1, WP_015507331.1, WP_003948354.1, WP_015507441.1, WP_003948349.1, WP_003951066.1, WP_003947711.1, WP_003950928.1, WP_003948512.1, WP_003951150.1, WP_003951167.1, WP_003949605.1, WP_015508323.1, WP_086014546.1, WP_015506977.1, WP_003950938.1, WP_015506712.1, WP_003948346.1, WP_003950965.1, WP_003952073.1, WP_015507662.1, WP_041826607.1, WP_003947780.1, WP_003952200.1, WP_003950937.1, WP_003948166.1, WP_003950906.1, WP_015506806.1, WP_003952055.1, WP_003951578.1, WP_003950683.1, WP_003950197.1, WP_003952017.1, WP_003952196.1, WP_003950078.1, WP_003952202.1, WP_003950402.1, WP_003948169.1, WP_010640555.1, WP_015508183.1, WP_003951892.1, WP_003952195.1, WP_003948164.1, WP_003952053.1, WP_003947252.1, WP_003951668.1, WP_008411127.1, WP_003947675.1, WP_003948913.1, WP_003950567.1, WP_003950191.1, WP_003949273.1, WP_003951435.1, WP_003951429.1, WP_003946883.1, WP_003948365.1, WP_003951158.1, WP_008410350.1, WP_008409424.1, WP_003951987.1, WP_003950243.1, WP_003950399.1, WP_008413836.1, WP_003950037.1, WP_037630431.1, WP_015507063.1, WP_015507559.1, WP_003949324.1, WP_003949323.1, WP_003949310.1, WP_003947676.1, WP_015507560.1, WP_015507555.1, WP_003951564.1, WP_003948977.1